UMP biosynthesis II in an organism or community that the file does not name
Subsystem of UTI89 (PaulineGHG/aucomana), a genome-scale metabolic model of an organism or community that the file does not name. It holds 7 reactions and 22 genes.

- (S)-dihydroorotate + H2O ⇌ H+ + N-carbamoyl-L-aspartate in the cytosol. dihydroorotase, encoded by UTI89_C1187.
- L-aspartate + carbamoyl phosphate ⇌ H+ + phosphate + N-carbamoyl-L-aspartate in the cytosol. of aspartatetranscarbamylase, catalytic subunit and aspartate-carbamoyltransferase, encoded by (UTI89_C4850) or (UTI89_C3255) or (UTI89_C4851) or (UTI89_C0037).
- L-glutamine + H2O → L-glutamate + ammonium in the cytosol. hypothetical oxidoreductase YeiT, encoded by (UTI89_C3650) or (UTI89_C2296) or (UTI89_C3649) or (UTI89_C1743) or (UTI89_C0516) or (UTI89_C0036) or (UTI89_C3149) or (UTI89_C0668) or (UTI89_C0037) or (UTI89_C2298) or (UTI89_C2825) or (UTI89_C2419) or (UTI89_C3271) or (UTI89_C2794).
- orotidine 5'-phosphate + diphosphate ⇌ 5-phospho-α-D-ribose 1-diphosphate + orotate in the cytosol. orotate phosphoribosyltransferase, encoded by UTI89_C4186.
- H+ + orotidine 5'-phosphate → CO2 + UMP in the cytosol. orotidine-5'-phosphate decarboxylase, encoded by (UTI89_C4796) or (UTI89_C1552).
- 2 ATP + hydrogencarbonate + ammonium → 2 ADP + phosphate + carbamoyl phosphate + 2 H+ in the cytosol. carbamoyl-phosphate synthase, encoded by (UTI89_C0036) or (UTI89_C0037).
- fumarate + (S)-dihydroorotate → orotate + succinate in the cytosol. dihydroorotate dehydrogenase, encoded by (UTI89_C1010) or (UTI89_C1187).

Genes: UTI89_C4850, UTI89_C3255, UTI89_C4851, UTI89_C0037, UTI89_C1187, UTI89_C3650, UTI89_C2296, UTI89_C3649, UTI89_C1743, UTI89_C0516, UTI89_C0036, UTI89_C3149, UTI89_C0668, UTI89_C2298, UTI89_C2825, UTI89_C2419, UTI89_C3271, UTI89_C2794, UTI89_C4186, UTI89_C4796, UTI89_C1552, UTI89_C1010